De Novo Triacylglycerol Biosynthesis TG(16:0/22:4(7Z,10Z,13Z,16Z)/18:2(9Z,12Z)) (SMP0018058, PW018933)

Organism: Homo sapiens
Category: Metabolic

Reactions:
1. NADH + Dihydroxyacetone phosphate + Hydrogen Ion => NAD + Glycerol 3-phosphate; catalysed by Glycerol-3-phosphate dehydrogenase [NAD(+)], cytoplasmic (GPD1)
2. Palmityl-CoA + Glycerol 3-phosphate => Coenzyme A + LPA(16:0/0:0); catalysed by Glycerol-3-phosphate acyltransferase 1, mitochondrial (GPAM)
3. LPA(16:0/0:0) + Adrenoyl-CoA => Coenzyme A + PA(16:0/22:4(7Z,10Z,13Z,16Z)); catalysed by 1-acyl-sn-glycerol-3-phosphate acyltransferase alpha (AGPAT1)
4. PA(16:0/22:4(7Z,10Z,13Z,16Z)) + Water => DG(16:0/22:4(7Z,10Z,13Z,16Z)/0:0) + Phosphate; catalysed by Phosphatidate phosphatase LPIN1 (LPIN1)
5. Linoleoyl-CoA + DG(16:0/22:4(7Z,10Z,13Z,16Z)/0:0) => Coenzyme A + TG(16:0/22:4(7Z,10Z,13Z,16Z)/18:2(9Z,12Z)); catalysed by Diacylglycerol O-acyltransferase 1 (DGAT1)

Linked pathways:
Glycolysis via Dihydroxyacetone phosphate

Proteins:
Glycerol-3-phosphate acyltransferase 1, mitochondrial (GPAM, Q9HCL2); Glycerol-3-phosphate dehydrogenase [NAD(+)], cytoplasmic (GPD1, P21695); 1-acyl-sn-glycerol-3-phosphate acyltransferase alpha (AGPAT1, Q99943); Diacylglycerol O-acyltransferase 1 (DGAT1, O75907); Phosphatidate phosphatase LPIN1 (LPIN1, Q14693)

Metabolites:
Adrenoyl-CoA; Coenzyme A; DG(16:0/22:4(7Z,10Z,13Z,16Z)/0:0); Dihydroxyacetone phosphate; Glycerol 3-phosphate; Hydrogen Ion; LPA(16:0/0:0); Linoleoyl-CoA; NAD; NADH; PA(16:0/22:4(7Z,10Z,13Z,16Z)); Palmityl-CoA; Phosphate; TG(16:0/22:4(7Z,10Z,13Z,16Z)/18:2(9Z,12Z)); Water

Description:
A triglyceride (TG, triacylglycerol, TAG, or triacylglyceride) is an ester derived from glycerol and three fatty acids. Triglycerides are the main constituents of body fat in humans and other animals, as well as vegetable fat. They are also present in the blood to enable the bidirectional transference of adipose fat and blood glucose from the liver, and are a major component of human skin oils. (Wikipedia) De novo biosynthesis of triglycerides is also known as the phosphatidic acid pathway, and it is mainly associated with the liver and adipose tissue. All membrane-localized enzymes are coloured dark green in the image. First, dihydroxyacetone phosphate (or glycerone phosphate) from glycolysis is used by the cytosolic enzyme glycerol-3-phosphate dehydrogenase [NAD(+)] to synthesize sn-glycerol 3-phosphate. Second, the mitochondrial outer membrane enzyme glycerol-3-phosphate acyltransferase esterifies an acyl-group to the sn-1 position of sn-glycerol 3-phosphate to form 1-acyl-sn-glycerol 3-phosphate (lysophosphatidic acid or LPA). The next three steps are localized to the endoplasmic reticulum membrane. The enzyme 1-acyl-sn-glycerol-3-phosphate acyltransferase converts LPA into phosphatidic acid (1,2-diacyl-sn-glycerol 3-phosphate) by esterifying an acyl-group to the sn-2 position of the glycerol backbone. Next, magnesium-dependent phosphatidate phosphatase catalyzes the conversion of phosphatidic acid into diacylglycerol. Last, the enzyme diacylglycerol O-acyltransferase synthesizes triacylglycerol from diacylglycerol and a fatty acyl-CoA.

References:
PMID 18238778, PMID 21873652, PMID 16214399, PMID 8944226, PMID 24549054, PMID 7772607, PMID 14702039, PMID 17974005